MEint1363_SEED_model (celawson87/reverseEcology): Amino sugar and nucleotide sugar metabolism
Organism: an organism or community that the file does not name
5 reactions and 5 genes.
The model file names no subsystems; reactions are grouped by the subsystem or pathway that their identifiers have in BiGG, VMH, KEGG or MetaCyc, so a group may be only a fragment of its pathway.

- D-Glucosamine1-phosphate + Acetyl-CoA → H+ + N-Acetyl-D-glucosamine1-phosphate + CoA in the cytosol_0. Acetyl-CoA:D-glucosamine-1-phosphate N-acetyltransferase (EC 2.3.1.4), encoded by (MEint1363_CDS_572 or MEint1363_CDS_186) and (MEint1363_CDS_572 or MEint1363_CDS_186).
- N-Acetyl-D-glucosamine1-phosphate + UTP ⇌ PPi + UDP-N-acetylglucosamine in the cytosol_0. UTP:N-acetyl-alpha-D-glucosamine-1-phosphate uridylyltransferase (EC 2.7.7.23), encoded by (MEint1363_CDS_572 or MEint1363_CDS_186) and (MEint1363_CDS_572 or MEint1363_CDS_186).
- Phosphoenolpyruvate + UDP-N-acetylglucosamine ⇌ UDP-N-acetylglucosamine enolpyruvate + H+ + Phosphate in the cytosol_0. Phosphoenolpyruvate:UDP-N-acetyl-D-glucosamine (EC 2.5.1.7), encoded by MEint1363_CDS_365.
- UDP-N-acetylglucosamine ⇌ UDP-N-acetyl-D-galactosamine in the cytosol_0. UDP-N-acetyl-D-glucosamine 4-epimerase (EC 5.1.3.7), encoded by MEint1363_CDS_273.
- D-Glucosamine1-phosphate ⇌ D-Glucosamine phosphate in the cytosol_0. D-Glucosamine 1-phosphate 1,6-phosphomutase (EC 5.4.2.2), encoded by MEint1363_CDS_335.

Genes: MEint1363_CDS_572, MEint1363_CDS_186, MEint1363_CDS_365, MEint1363_CDS_273, MEint1363_CDS_335